1122925.3 (emmamglass/ProbioticsAndWomensHealth): Terpenoid backbone biosynthesis
Organism: Paenibacillus sanguinis 2301083 = DSM 16941
12 reactions and 17 genes.
The model file names no subsystems; reactions are grouped by the subsystem or pathway that their identifiers have in BiGG, VMH, KEGG or MetaCyc, so a group may be only a fragment of its pathway.
The model names genes by KEGG entries, such as pdu:PDUR_24570. These are probably homologs, not this organism's own genes.

1. 2-C-methyl-D-erythritol 2,4-cyclodiphosphate synthase, EC 4.6.1.12
   CMP + 2-C-methyl-D-erythritol2-4-cyclodiphosphate → 2-phospho-4--cytidine5-diphospho-2-C-methyl-D-erythritol  (cytosol)
   Genes: pdu:PDUR_24570

2. Cdp-Me Kinase, EC 2.7.1.148
   4--cytidine5-diphospho-2-C-methyl-D-erythritol + ATP ⇌ ADP + H+ + 2-phospho-4--cytidine5-diphospho-2-C-methyl-D-erythritol  (cytosol)
   Genes: plen:EIM92_04495

3. (E)-4-hydroxy-3-methylbut-2-en-1-yl-diphosphate:oxidized ferredoxin, EC 1.17.7.1
   2 H+ + 2-C-methyl-D-erythritol2-4-cyclodiphosphate + 2 Reducedferredoxin ⇌ H2O + 1-Hydroxy-2-methyl-2-butenyl 4-diphosphate + 2 Oxidizedferredoxin  (cytosol)
   Genes: azz:DEW08_08080 or plen:EIM92_10075

4. (E)-4-hydroxy-3-methylbut-2-en-1-yl diphosphate reductase, EC 1.17.1.2
   1-Hydroxy-2-methyl-2-butenyl 4-diphosphate + NADH + H+ → H2O + NAD + DMAPP  (cytosol)
   Genes: plen:EIM92_20070 or mthz:MOTHA_c14000

5. (2E,6E)-farnesyl diphosphate synthetase, EC 2.5.1.1
   DMAPP + Isopentenyldiphosphate → PPi + H+ + Geranyldiphosphate  (cytosol)
   Genes: bon:A361_20170 or plen:EIM92_13650

6. (2E,6E)-farnesyl diphosphate synthase, EC 2.5.1.10
   Isopentenyldiphosphate + Geranyldiphosphate → Farnesyldiphosphate + PPi + H+  (cytosol)
   Genes: bon:A361_20170 or plen:EIM92_13650

7. Trans,Trans-Farnesyl-Diphosphate:Isopentenyl-Diphosphate Farnesyltranstransferase, EC 2.5.1.29
   Isopentenyldiphosphate + Farnesyldiphosphate → Geranylgeranyl diphosphate + PPi + H+  (cytosol)
   Genes: bon:A361_20170 or plen:EIM92_13650

8. Heppp Synthase, EC 2.5.1.30
   4 Isopentenyldiphosphate + Farnesyldiphosphate → all-trans-Heptaprenyl diphosphate + 4 PPi + 4 H+  (cytosol)
   Genes: plut:EI981_03260 or plen:EIM92_00845 or sth:STH903 or plen:EIM92_14215 or plut:EI981_10340

9. Isopentenylpyrophosphate Isomerase, EC 5.3.3.2
   Isopentenyldiphosphate ⇌ DMAPP  (cytosol)
   Genes: plen:EIM92_06205

10. (E)-4-hydroxy-3-methylbut-2-en-1-yl diphosphate reductase, EC 1.17.1.2
   NADPH + H+ + 1-Hydroxy-2-methyl-2-butenyl 4-diphosphate → H2O + NADP + Isopentenyldiphosphate  (cytosol)
   Genes: plen:EIM92_20070 or mthz:MOTHA_c14000

11. Di-Trans,Poly-Cis-Decaprenyl-Diphosphate:Isopentenyl-Diphosphate, EC 2.5.1.31
   trans,trans,cis-Geranylgeranyl diphosphate + 7 Isopentenyldiphosphate → 7 PPi + 7 H+ + Bactoprenyl diphosphate  (cytosol)
   Genes: plut:EI981_17650

12. 1-Deoxy-D-xylulose-5-phosphate isomeroreductase, EC 1.1.1.267
   2-C-methyl-D-erythritol4-phosphate + NADP ⇌ 1-deoxy-D-xylulose5-phosphate + NADPH + H+  (cytosol)
   Genes: plut:EI981_17640 or psim:KR76_10670